# Ribosome - Bartonella sp. Raccoon60
KEGG pathway barr03010
Organism: Bartonella sp. Raccoon60 (Prokaryotes > Bacteria > Alphaproteobacteria > Bartonella)
Derived from the reference map by orthology, which does not show that the pathway is active here.
Class: Genetic Information Processing > Translation

[Genes]
Bra60_010850: 16S ribosomal RNA [K01977]
Bra60_011080: 16S ribosomal RNA [K01977]
Bra60_011360: 16S ribosomal RNA [K01977]
Bra60_010820: 23S ribosomal RNA [K01980]
Bra60_011050: 23S ribosomal RNA [K01980]
Bra60_011330: 23S ribosomal RNA [K01980]
Bra60_010810: 5S ribosomal RNA [K01985]
Bra60_011040: 5S ribosomal RNA [K01985]
Bra60_011320: 5S ribosomal RNA [K01985]
Bra60_014350: SSU ribosomal protein S1P [K02945]
Bra60_004710: SSU ribosomal protein S2P [K02967]
Bra60_004220: SSU ribosomal protein S3P [K02982]
Bra60_006250: SSU ribosomal protein S4P [K02986]
Bra60_004330: SSU ribosomal protein S5P [K02988]
Bra60_008120: SSU ribosomal protein S6P [K02990]
Bra60_004120: SSU ribosomal protein S7P [K02992]
Bra60_004300: SSU ribosomal protein S8P [K02994]
Bra60_006470: SSU ribosomal protein S9P [K02996]
Bra60_004150: SSU ribosomal protein S10P [K02946]
Bra60_004390: SSU ribosomal protein S11P [K02948]
Bra60_004110: SSU ribosomal protein S12P [K02950]
Bra60_004380: SSU ribosomal protein S13P [K02952]
Bra60_004290: SSU ribosomal protein S14P [K02954]
Bra60_000230: SSU ribosomal protein S15P [K02956]
Bra60_012850: SSU ribosomal protein S16P [K02959]
Bra60_004250: SSU ribosomal protein S17P [K02961]
Bra60_008130: SSU ribosomal protein S18P [K02963]
Bra60_004200: SSU ribosomal protein S19P [K02965]
Bra60_014560: small subunit ribosomal protein S20 [K02968]
Bra60_001180: SSU ribosomal protein S21P [K02970]
Bra60_004580: LSU ribosomal protein L1P [K02863]
Bra60_004190: LSU ribosomal protein L2P [K02886]
Bra60_004160: LSU ribosomal protein L3P [K02906]
Bra60_004170: LSU ribosomal protein L4P [K02926]
Bra60_004280: LSU ribosomal protein L5P [K02931]
Bra60_004310: LSU ribosomal protein L6P [K02933]
Bra60_008150: LSU ribosomal protein L9P [K02939]
Bra60_004590: LSU ribosomal protein L10P [K02864]
Bra60_004560: large subunit ribosomal protein L11 [K02867]
Bra60_004600: LSU ribosomal protein L12P [K02935]
Bra60_006460: LSU ribosomal protein L13P [K02871]
Bra60_004260: LSU ribosomal protein L14P [K02874]
Bra60_004350: LSU ribosomal protein L15P [K02876]
Bra60_004230: LSU ribosomal protein L16P [K02878]
Bra60_004410: LSU ribosomal protein L17P [K02879]
Bra60_004320: LSU ribosomal protein L18P [K02881]
Bra60_012670: LSU ribosomal protein L19P [K02884]
Bra60_014250: LSU ribosomal protein L20P [K02887]
Bra60_010760: LSU ribosomal protein L21P [K02888]
Bra60_004210: LSU ribosomal protein L22P [K02890]
Bra60_004180: LSU ribosomal protein L23P [K02892]
Bra60_004270: LSU ribosomal protein L24P [K02895]
Bra60_010160: LSU ribosomal protein L25P [K02897]
Bra60_010750: LSU ribosomal protein L27P [K02899]
Bra60_012770: LSU ribosomal protein L28P [K02902]
Bra60_004240: LSU ribosomal protein L29P [K02904]
Bra60_004340: LSU ribosomal protein L30P [K02907]
Bra60_012020: LSU ribosomal protein L31P [K02909]
Bra60_012340: LSU ribosomal protein L32P [K02911]
Bra60_005570: LSU ribosomal protein L33P [K02913]
Bra60_010630: LSU ribosomal protein L34P [K02914]
Bra60_014240: LSU ribosomal protein L35P [K02916]
Bra60_011710: LSU ribosomal protein L36P [K02919]
